One subsystem of The Consensus Genome-Scale Metabolic Model of Yeast (hongzhonglu/digital_cell_course), a genome-scale metabolic model of Saccharomyces cerevisiae S288C: 29 reactions and 2 genes.

1. (1->3)-beta-D-glucan transport
   (1->3)-beta-D-glucan [cell envelope] ⇌ (1->3)-beta-D-glucan [cytoplasm]

2. choline transport
   choline [cell envelope] ⇌ choline [cytoplasm]
   Genes: HNM1 [YGL077C] or PNS1 [YOR161C]

3. ATP transport, cytoplasm-cell envelope
   ATP [cytoplasm] ⇌ ATP [cell envelope]

4. ADP transport, cytoplasm-cell envelope
   ADP [cytoplasm] ⇌ ADP [cell envelope]

5. H+ transport, cytoplasm-cell envelope
   H+ [cytoplasm] ⇌ H+ [cell envelope]

6. palmitate transport, cell envelope-cytoplasm
   palmitate [cell envelope] ⇌ palmitate [cytoplasm]

7. palmitoleate transport, cell envelope-cytoplasm
   palmitoleate [cell envelope] ⇌ palmitoleate [cytoplasm]

8. stearate transport, cell envelope-cytoplasm
   stearate [cell envelope] ⇌ stearate [cytoplasm]

9. oleate transport, cell envelope-cytoplasm
   oleate [cell envelope] ⇌ oleate [cytoplasm]

10. icosanoyl-CoA transport, cell envelope-cytoplasm
   icosanoyl-CoA [cell envelope] ⇌ icosanoyl-CoA [cytoplasm]

11. docosanoyl-CoA transport, cell envelope-cytoplasm
   docosanoyl-CoA [cell envelope] ⇌ docosanoyl-CoA [cytoplasm]

12. tetracosanoyl-CoA transport, cell envelope-cytoplasm
   tetracosanoyl-CoA [cell envelope] ⇌ tetracosanoyl-CoA [cytoplasm]

13. hexacosanoyl-CoA transport, cell envelope-cytoplasm
   hexacosanoyl-CoA [cell envelope] ⇌ hexacosanoyl-CoA [cytoplasm]

14. 1-phosphatidyl-1D-myo-inositol 4,5-bisphosphate (1-16:0, 2-16:1) transport, cell envelope-cytoplasm
   1-phosphatidyl-1D-myo-inositol 4,5-bisphosphate (1-16:0, 2-16:1) [cell envelope] ⇌ 1-phosphatidyl-1D-myo-inositol 4,5-bisphosphate (1-16:0, 2-16:1) [cytoplasm]

15. 1-phosphatidyl-1D-myo-inositol 4,5-bisphosphate (1-16:1, 2-16:1) transport, cell envelope-cytoplasm
   1-phosphatidyl-1D-myo-inositol 4,5-bisphosphate (1-16:1, 2-16:1) [cell envelope] ⇌ 1-phosphatidyl-1D-myo-inositol 4,5-bisphosphate (1-16:1, 2-16:1) [cytoplasm]

16. 1-phosphatidyl-1D-myo-inositol 4,5-bisphosphate (1-18:0, 2-16:1) transport, cell envelope-cytoplasm
   1-phosphatidyl-1D-myo-inositol 4,5-bisphosphate (1-18:0, 2-16:1) [cell envelope] ⇌ 1-phosphatidyl-1D-myo-inositol 4,5-bisphosphate (1-18:0, 2-16:1) [cytoplasm]

17. 1-phosphatidyl-1D-myo-inositol 4,5-bisphosphate (1-18:1, 2-16:1) transport, cell envelope-cytoplasm
   1-phosphatidyl-1D-myo-inositol 4,5-bisphosphate (1-18:1, 2-16:1) [cell envelope] ⇌ 1-phosphatidyl-1D-myo-inositol 4,5-bisphosphate (1-18:1, 2-16:1) [cytoplasm]

18. 1-phosphatidyl-1D-myo-inositol 4,5-bisphosphate (1-16:0, 2-18:1) transport, cell envelope-cytoplasm
   1-phosphatidyl-1D-myo-inositol 4,5-bisphosphate (1-16:0, 2-18:1) [cell envelope] ⇌ 1-phosphatidyl-1D-myo-inositol 4,5-bisphosphate (1-16:0, 2-18:1) [cytoplasm]

19. 1-phosphatidyl-1D-myo-inositol 4,5-bisphosphate (1-16:1, 2-18:1) transport, cell envelope-cytoplasm
   1-phosphatidyl-1D-myo-inositol 4,5-bisphosphate (1-16:1, 2-18:1) [cell envelope] ⇌ 1-phosphatidyl-1D-myo-inositol 4,5-bisphosphate (1-16:1, 2-18:1) [cytoplasm]

20. 1-phosphatidyl-1D-myo-inositol 4,5-bisphosphate (1-18:0, 2-18:1) transport, cell envelope-cytoplasm
   1-phosphatidyl-1D-myo-inositol 4,5-bisphosphate (1-18:0, 2-18:1) [cell envelope] ⇌ 1-phosphatidyl-1D-myo-inositol 4,5-bisphosphate (1-18:0, 2-18:1) [cytoplasm]

21. 1-phosphatidyl-1D-myo-inositol 4,5-bisphosphate (1-18:1, 2-18:1) transport, cell envelope-cytoplasm
   1-phosphatidyl-1D-myo-inositol 4,5-bisphosphate (1-18:1, 2-18:1) [cell envelope] ⇌ 1-phosphatidyl-1D-myo-inositol 4,5-bisphosphate (1-18:1, 2-18:1) [cytoplasm]

22. 1-phosphatidyl-1D-myo-inositol 4-phosphate (1-16:0, 2-16:1) transport, cell envelope-cytoplasm
   1-phosphatidyl-1D-myo-inositol 4-phosphate (1-16:0, 2-16:1) [cell envelope] ⇌ 1-phosphatidyl-1D-myo-inositol 4-phosphate (1-16:0, 2-16:1) [cytoplasm]

23. 1-phosphatidyl-1D-myo-inositol 4-phosphate (1-16:1, 2-16:1) transport, cell envelope-cytoplasm
   1-phosphatidyl-1D-myo-inositol 4-phosphate (1-16:1, 2-16:1) [cell envelope] ⇌ 1-phosphatidyl-1D-myo-inositol 4-phosphate (1-16:1, 2-16:1) [cytoplasm]

24. 1-phosphatidyl-1D-myo-inositol 4-phosphate (1-18:0, 2-16:1) transport, cell envelope-cytoplasm
   1-phosphatidyl-1D-myo-inositol 4-phosphate (1-18:0, 2-16:1) [cell envelope] ⇌ 1-phosphatidyl-1D-myo-inositol 4-phosphate (1-18:0, 2-16:1) [cytoplasm]

25. 1-phosphatidyl-1D-myo-inositol 4-phosphate (1-18:1, 2-16:1) transport, cell envelope-cytoplasm
   1-phosphatidyl-1D-myo-inositol 4-phosphate (1-18:1, 2-16:1) [cell envelope] ⇌ 1-phosphatidyl-1D-myo-inositol 4-phosphate (1-18:1, 2-16:1) [cytoplasm]

26. 1-phosphatidyl-1D-myo-inositol 4-phosphate (1-16:0, 2-18:1) transport, cell envelope-cytoplasm
   1-phosphatidyl-1D-myo-inositol 4-phosphate (1-16:0, 2-18:1) [cell envelope] ⇌ 1-phosphatidyl-1D-myo-inositol 4-phosphate (1-16:0, 2-18:1) [cytoplasm]

27. 1-phosphatidyl-1D-myo-inositol 4-phosphate (1-16:1, 2-18:1) transport, cell envelope-cytoplasm
   1-phosphatidyl-1D-myo-inositol 4-phosphate (1-16:1, 2-18:1) [cell envelope] ⇌ 1-phosphatidyl-1D-myo-inositol 4-phosphate (1-16:1, 2-18:1) [cytoplasm]

28. 1-phosphatidyl-1D-myo-inositol 4-phosphate (1-18:0, 2-18:1) transport, cell envelope-cytoplasm
   1-phosphatidyl-1D-myo-inositol 4-phosphate (1-18:0, 2-18:1) [cell envelope] ⇌ 1-phosphatidyl-1D-myo-inositol 4-phosphate (1-18:0, 2-18:1) [cytoplasm]

29. 1-phosphatidyl-1D-myo-inositol 4-phosphate (1-18:1, 2-18:1) transport, cell envelope-cytoplasm
   1-phosphatidyl-1D-myo-inositol 4-phosphate (1-18:1, 2-18:1) [cell envelope] ⇌ 1-phosphatidyl-1D-myo-inositol 4-phosphate (1-18:1, 2-18:1) [cytoplasm]

Subsystem: Transport [c, ce]